Pentose phosphate pathway in an organism or community that the file does not name
Subsystem of 2015_04_02_model (marichards/methanococcus), a genome-scale metabolic model of an organism or community that the file does not name. It holds 5 reactions and 6 genes.
The model file names no subsystems; reactions are grouped by the subsystem or pathway that their identifiers have in BiGG, VMH, KEGG or MetaCyc, so a group may be only a fragment of its pathway.

1. Sedoheptulose-7-phosphate:D-glyceraldehyde-3-phosphate (rxn01200_c0), EC 2.2.1.1
   Sedoheptulose7-phosphate + Glyceraldehyde3-phosphate ⇌ D-Xylulose5-phosphate + ribose-5-phosphate  (cytosol)
   Genes: mmp1113 or mmp1115

2. D-Ribulose-5-phosphate 3-epimerase (rxn01116_c0), EC 5.1.3.1
   D-Ribulose5-phosphate ⇌ D-Xylulose5-phosphate  (cytosol)
   Genes: mmp1114

3. ATP:D-ribose-5-phosphate pyrophosphotransferase (rxn00770_c0), EC 2.7.6.1
   ATP + ribose-5-phosphate ⇌ AMP + PRPP  (cytosol)
   Genes: mmp0410

4. D-Ribose-5-phosphate ketol-isomerase (rxn00777_c0), EC 5.3.1.6
   ribose-5-phosphate ⇌ D-Ribulose5-phosphate  (cytosol)
   Genes: mmp1189

5. Sedoheptulose-7-phosphate:D-glyceraldehyde-3-phosphate (rxn01333_c0), EC 2.2.1.2
   Sedoheptulose7-phosphate + Glyceraldehyde3-phosphate ⇌ D-fructose-6-phosphate + D-Erythrose4-phosphate  (cytosol)
   Genes: mmp1308